Cell Wall/Membrane/Envelope Metabolism in an organism or community that the file does not name
Subsystem of SRR9206196.asm1 (Gibbons-Lab/2021_microbiome_course_data), a genome-scale metabolic model of an organism or community that the file does not name. It holds 3 reactions and 3 genes.
The model file names no subsystems; reactions are grouped by the subsystem or pathway that their identifiers have in BiGG, VMH, KEGG or MetaCyc, so a group may be only a fragment of its pathway.

reaction | equation | compartment | EC | gene rule | PMID
MI1PP_1: Myo-inositol 1-phosphatase | H2O + 1D-myo-Inositol 1-phosphate → Myo-Inositol + Phosphate | cytosol | - | k141_65_34 | -
UAGCVT_1: UDP-N-acetylglucosamine 1-carboxyvinyltransferase | Phosphoenolpyruvate + UDP-N-acetyl-D-glucosamine → Phosphate + UDP-N-acetyl-3-O-(1-carboxyvinyl)-D-glucosamine | cytosol | - | k141_251_99 | -
UAGPT2_1: UDP-N-acetylglucosamine-N-acetylmuramyl-(pentapeptide)pyrophosphoryl-undecaprenol N-acetylglucosamine transferase | Undecaprenyl-diphospho-N-acetylmuramoyl-L-alanyl-gamma-D-glutamyl-L-lysyl-D-alanyl-D-alanine + UDP-N-acetyl-D-glucosamine ⇌ Undecaprenyl-diphospho-N-acetylmuramoyl-(N-acetylglucosamine)-L-alanyl-gamma-D-glutamyl-L-lysyl-D-alanyl-D-alanine + UDP + H+ | cytosol | - | k141_271_279 | -

Genes: k141_65_34, k141_251_99, k141_271_279